# Microbial metabolism in diverse environments - Capnocytophaga stomatis
KEGG pathway csto01120
Organism: Capnocytophaga stomatis (Prokaryotes > Bacteria > Bacteroidota > Capnocytophaga)
The steps and any description are KEGG's general ones. This genome's genes are matched to them by orthology.
Class: Pathway map

Pentose phosphate pathway, non-oxidative phase, fructose-6P => ribose-5P (module M00007, complete in this genome):
1) D-Fructose 6-phosphate + D-Glyceraldehyde 3-phosphate <=> D-Erythrose 4-phosphate + D-Xylulose 5-phosphate (R01067, EC 2.2.1.1). Catalysed by transketolase: CGC58_00135, CGC58_00170.
2) D-Erythrose 4-phosphate + D-Fructose 6-phosphate <=> Sedoheptulose 7-phosphate + D-Glyceraldehyde 3-phosphate. Sedoheptulose 7-phosphate + D-Glyceraldehyde 3-phosphate <=> D-Erythrose 4-phosphate + D-Fructose 6-phosphate (R08575, EC 2.2.1.2). Catalysed by transaldolase: fsa (CGC58_07805).
3) Sedoheptulose 7-phosphate + D-Glyceraldehyde 3-phosphate <=> D-Ribose 5-phosphate + D-Xylulose 5-phosphate (R01641, EC 2.2.1.1). Catalysed by transketolase: CGC58_00135, CGC58_00170.
4) D-Xylulose 5-phosphate <=> D-Ribulose 5-phosphate. D-Ribulose 5-phosphate <=> D-Xylulose 5-phosphate (R01529, EC 5.1.3.1). Catalysed by ribulose-phosphate 3-epimerase: CGC58_10670.
5) D-Ribulose 5-phosphate <=> D-Ribose 5-phosphate. D-Ribose 5-phosphate <=> D-Ribulose 5-phosphate (R01056, EC 5.3.1.6). Catalysed by ribose 5-phosphate isomerase B: rpiB (CGC58_06565).

Phosphate acetyltransferase-acetate kinase pathway, acetyl-CoA => acetate (module M00579, complete in this genome):
1) Acetyl-CoA <=> Acetyl phosphate. Acetyl-CoA + Orthophosphate <=> CoA + Acetyl phosphate (R00230, EC 2.3.1.8). Catalysed by phosphate acetyltransferase: CGC58_00895.
2) Acetyl phosphate <=> Acetate. ATP + Acetate <=> ADP + Acetyl phosphate (R00315, EC 2.7.2.1). Catalysed by acetate kinase: CGC58_00885.

CAM (Crassulacean acid metabolism), dark (module M00168, complete in this genome):
1) Phosphoenolpyruvate + CO2 <=> Oxaloacetate. Orthophosphate + Oxaloacetate <=> H2O + Phosphoenolpyruvate + CO2 (R00345, EC 4.1.1.31). Catalysed by phosphoenolpyruvate carboxylase: CGC58_00365.
2) Oxaloacetate <=> (S)-Malate. (S)-Malate + NAD+ <=> Oxaloacetate + NADH + H+ (R00342, EC 1.1.1.37). Catalysed by malate dehydrogenase: mdh (CGC58_03465).

Reductive pentose phosphate cycle (Calvin cycle) (module M00165, partly present):
1) CO2 + D-Ribulose 1,5-bisphosphate <=> 3-Phospho-D-glycerate. Reaction R00024. No gene is listed for this step.
2) 3-Phospho-D-glycerate <=> 3-Phospho-D-glyceroyl phosphate. ATP + 3-Phospho-D-glycerate <=> ADP + 3-Phospho-D-glyceroyl phosphate (R01512, EC 2.7.2.3). Catalysed by phosphoglycerate kinase: pgk (CGC58_06585).
3) 3-Phospho-D-glyceroyl phosphate <=> D-Glyceraldehyde 3-phosphate. D-Glyceraldehyde 3-phosphate + Orthophosphate + NAD+ <=> 3-Phospho-D-glyceroyl phosphate + NADH + H+ (R01061, EC 1.2.1.12). Catalysed by glyceraldehyde 3-phosphate dehydrogenase (phosphorylating): gap (CGC58_11080).
4) D-Glyceraldehyde 3-phosphate <=> Glycerone phosphate (R01015, EC 5.3.1.1). Catalysed by triosephosphate isomerase (TIM): CGC58_09480.
5) D-Glyceraldehyde 3-phosphate + Glycerone phosphate <=> D-Fructose 1,6-bisphosphate. D-Fructose 1,6-bisphosphate <=> Glycerone phosphate + D-Glyceraldehyde 3-phosphate (R01068, EC 4.1.2.13). Catalysed by fructose-bisphosphate aldolase, class II: CGC58_00425.
6) D-Fructose 1,6-bisphosphate <=> D-Fructose 6-phosphate. D-Fructose 1,6-bisphosphate + H2O <=> D-Fructose 6-phosphate + Orthophosphate (R00762, EC 3.1.3.11). Catalysed by fructose-1,6-bisphosphatase I: CGC58_06655.
7) D-Fructose 6-phosphate + D-Glyceraldehyde 3-phosphate <=> D-Erythrose 4-phosphate + D-Xylulose 5-phosphate. Reaction R01067 (CGC58_00135, CGC58_00170), as in step 1 of module M00007.
8) D-Erythrose 4-phosphate + Glycerone phosphate <=> Sedoheptulose 1,7-bisphosphate. Sedoheptulose 1,7-bisphosphate <=> Glycerone phosphate + D-Erythrose 4-phosphate (R01829, EC 4.1.2.13). Catalysed by fructose-bisphosphate aldolase, class II: CGC58_00425.
9) From the product of step 7: D-Erythrose 4-phosphate + D-Fructose 6-phosphate <=> Sedoheptulose 7-phosphate + D-Glyceraldehyde 3-phosphate. Reaction R08575 (fsa), as in step 2 of module M00007.
10) From the product of step 8: Sedoheptulose 1,7-bisphosphate <=> Sedoheptulose 7-phosphate. Reaction R01845. No gene is listed for this step.
11) Sedoheptulose 7-phosphate + D-Glyceraldehyde 3-phosphate <=> D-Ribose 5-phosphate + D-Xylulose 5-phosphate. Reaction R01641 (CGC58_00135, CGC58_00170), as in step 3 of module M00007.
12) D-Ribose 5-phosphate <=> D-Ribulose 5-phosphate. Reaction R01056 (rpiB), as in step 5 of module M00007.
13) From the product of step 11: D-Xylulose 5-phosphate <=> D-Ribulose 5-phosphate. Reaction R01529 (CGC58_10670), as in step 4 of module M00007.
14) D-Ribulose 5-phosphate <=> D-Ribulose 1,5-bisphosphate. Reaction R01523. No gene is listed for this step.

Pentose phosphate pathway (Pentose phosphate cycle) (module M00004, partly present):
1) beta-D-Glucose 6-phosphate <=> D-Glucono-1,5-lactone 6-phosphate. Reaction R02736 or R10907. No gene is listed for this step.
2) D-Glucono-1,5-lactone 6-phosphate <=> 6-Phospho-D-gluconate. D-Glucono-1,5-lactone 6-phosphate + H2O <=> 6-Phospho-D-gluconate (R02035, EC 3.1.1.31). Catalysed by 6-phosphogluconolactonase: CGC58_09670.
3) 6-Phospho-D-gluconate <=> D-Ribulose 5-phosphate. Reaction R01528 or R10221. No gene is listed for this step.
4) D-Ribulose 5-phosphate <=> D-Xylulose 5-phosphate. Reaction R01529 (CGC58_10670), as in step 4 of module M00007.
5) From the product of step 3: D-Ribulose 5-phosphate <=> D-Ribose 5-phosphate. Reaction R01056 (rpiB), as in step 5 of module M00007.
6) D-Ribose 5-phosphate + D-Xylulose 5-phosphate <=> Sedoheptulose 7-phosphate + D-Glyceraldehyde 3-phosphate. Reaction R01641 (CGC58_00135, CGC58_00170), as in step 3 of module M00007.
7) Sedoheptulose 7-phosphate + D-Glyceraldehyde 3-phosphate <=> D-Erythrose 4-phosphate + D-Fructose 6-phosphate. Reaction R08575 (fsa), as in step 2 of module M00007.
8) D-Erythrose 4-phosphate + D-Xylulose 5-phosphate <=> D-Fructose 6-phosphate + D-Glyceraldehyde 3-phosphate. Reaction R01067 (CGC58_00135, CGC58_00170), as in step 1 of module M00007.
9) D-Fructose 6-phosphate <=> alpha-D-Glucose 6-phosphate. alpha-D-Glucose 6-phosphate <=> D-Fructose 6-phosphate (R13199, EC 5.3.1.9). Catalysed by glucose-6-phosphate isomerase: CGC58_07900.
10) alpha-D-Glucose 6-phosphate <=> beta-D-Glucose 6-phosphate (R02739, EC 5.3.1.9). Catalysed by glucose-6-phosphate isomerase: CGC58_07900.

Reductive citrate cycle (Arnon-Buchanan cycle) (module M00173, partly present):
1) Acetyl-CoA <=> Pyruvate. Reaction R01196 or R10866. No gene is listed for this step.
2) Pyruvate <=> Phosphoenolpyruvate. Reaction R00199 or R00206. No gene is listed for this step.
3) Phosphoenolpyruvate <=> Oxaloacetate. Reaction R00345 (CGC58_00365), as in step 1 of module M00168.
4) Oxaloacetate <=> (S)-Malate. Reaction R00342 (mdh), as in step 2 of module M00168.
5) (S)-Malate <=> Fumarate. (S)-Malate <=> Fumarate + H2O (R01082, EC 4.2.1.2). Catalysed by fumarate hydratase, class II: fumC (CGC58_00730).
6) Fumarate <=> Succinate. Quinone + Succinate <=> Hydroquinone + Fumarate (R02164, EC 1.3.5.1). Catalysed by succinate dehydrogenase flavoprotein subunit: sdhA (CGC58_09655); succinate dehydrogenase iron-sulfur subunit: CGC58_09665; succinate dehydrogenase cytochrome b subunit: CGC58_09650.
7) Succinate <=> Succinyl-CoA. ATP + Succinate + CoA <=> ADP + Orthophosphate + Succinyl-CoA (R00405, EC 6.2.1.5). Catalysed by succinyl-CoA synthetase alpha subunit: CGC58_10745; succinyl-CoA synthetase beta subunit: CGC58_01875.
8) Succinyl-CoA <=> 2-Oxoglutarate. Reaction R01197. No gene is listed for this step.
9) 2-Oxoglutarate <=> Isocitrate. Isocitrate + NADP+ <=> 2-Oxoglutarate + CO2 + NADPH + H+ (R00267, EC 1.1.1.42). Catalysed by isocitrate dehydrogenase: CGC58_03875.
10) Isocitrate <=> cis-Aconitate. Isocitrate <=> cis-Aconitate + H2O (R01900, EC 4.2.1.3). Catalysed by aconitate hydratase: CGC58_06780.
11) cis-Aconitate <=> Citrate. Citrate <=> cis-Aconitate + H2O (R01325, EC 4.2.1.3). Catalysed by aconitate hydratase: CGC58_06780.
12) Citrate <=> (3S)-Citryl-CoA. Reaction R01322. No gene is listed for this step.
13) (3S)-Citryl-CoA <=> Oxaloacetate + Acetyl-CoA. Reaction R00354. No gene is listed for this step.

Further reactions:
- Acetyl-CoA <=> Malonyl-CoA. ATP + Acetyl-CoA + HCO3- <=> ADP + Orthophosphate + Malonyl-CoA (R00742, EC 6.4.1.2). Catalysed by acetyl-CoA carboxylase, biotin carboxylase subunit: accC (CGC58_11000); acetyl-CoA carboxylase carboxyl transferase subunit alpha: CGC58_07725; acetyl-CoA carboxylase carboxyl transferase subunit beta: CGC58_04725; acetyl-CoA carboxylase biotin carboxyl carrier protein: accB (CGC58_10995).
- (R)-Methylmalonyl-CoA <=> Succinyl-CoA (R00833, EC 5.4.99.2). Catalysed by methylmalonyl-CoA mutase: CGC58_02955.
- (S)-3-Hydroxybutanoyl-CoA <=> Acetoacetyl-CoA. (S)-3-Hydroxybutanoyl-CoA + NAD+ <=> Acetoacetyl-CoA + NADH + H+ (R01975, EC 1.1.1.35). Catalysed by 3-hydroxyacyl-CoA dehydrogenase: CGC58_10225.
- Acetoacetyl-CoA <=> Acetyl-CoA. 2 Acetyl-CoA <=> CoA + Acetoacetyl-CoA (R00238, EC 2.3.1.16). Catalysed by acetyl-CoA acyltransferase: CGC58_00850.
- Oxaloacetate + Acetyl-CoA <=> Citrate. Citrate + CoA <=> Acetyl-CoA + H2O + Oxaloacetate (R00351, EC 2.3.3.1). Catalysed by citrate synthase: CGC58_03835.
- Isocitrate <=> Oxalosuccinate. Isocitrate + NADP+ <=> Oxalosuccinate + NADPH + H+ (R01899, EC 1.1.1.42). Catalysed by isocitrate dehydrogenase: CGC58_03875.
- Oxalosuccinate <=> 2-Oxoglutarate. Oxalosuccinate <=> 2-Oxoglutarate + CO2 (R00268, EC 1.1.1.42). Catalysed by isocitrate dehydrogenase: CGC58_03875.
- 2-Oxoglutarate <=> L-Glutamate. L-Glutamate + NADP+ + H2O <=> 2-Oxoglutarate + Ammonia + NADPH + H+ (R00248, EC 1.4.1.3). Catalysed by glutamate dehydrogenase (NAD(P)+): CGC58_00210.
- 5-Oxopentanoate <=> Glutarate. 5-Oxopentanoate + NAD+ + H2O <=> Glutarate + NADH + H+ (R02401, EC 1.2.1.20). Catalysed by succinate-semialdehyde dehydrogenase / glutarate-semialdehyde dehydrogenase: CGC58_08645.
- Glycine <=> L-Serine. 5,10-Methylenetetrahydrofolate + Glycine + H2O <=> Tetrahydrofolate + L-Serine (R00945, EC 2.1.2.1). Catalysed by glycine hydroxymethyltransferase: glyA (CGC58_01490).
- 2-Phospho-D-glycerate <=> Phosphoenolpyruvate. 2-Phospho-D-glycerate <=> Phosphoenolpyruvate + H2O (R00658, EC 4.2.1.11). Catalysed by enolase 1/2/3: CGC58_09380.
- Phenylacetyl-CoA <=> 2-(1,2-Epoxy-1,2-dihydrophenyl)acetyl-CoA. Phenylacetyl-CoA + Oxygen + NADPH + H+ <=> 2-(1,2-Epoxy-1,2-dihydrophenyl)acetyl-CoA + H2O + NADP+ (R09838, EC 1.14.13.149). Catalysed by ring-1,2-phenylacetyl-CoA epoxidase subunit PaaE: CGC58_00940.
- 3-Oxoadipyl-CoA <=> Succinyl-CoA. Succinyl-CoA + Acetyl-CoA <=> CoA + 3-Oxoadipyl-CoA (R00829, EC 2.3.1.16). Catalysed by acetyl-CoA acyltransferase: CGC58_00850.
- Coenzyme M 7-mercaptoheptanoylthreonine-phosphate heterodisulfide <=> Coenzyme B + Coenzyme M. Coenzyme M 7-mercaptoheptanoylthreonine-phosphate heterodisulfide + Dihydromethanophenazine <=> Coenzyme B + Coenzyme M + Methanophenazine (R04540, EC 1.8.98.1). Catalysed by heterodisulfide reductase subunit D: CGC58_10455.
- Acetate <=> Acetyl-CoA. ATP + Acetate + CoA <=> AMP + Diphosphate + Acetyl-CoA (R00235, EC 6.2.1.1). Catalysed by acetyl-CoA synthetase: acs (CGC58_02060).
- Formate + Tetrahydrofolate <=> 10-Formyltetrahydrofolate. Tetrahydrofolate + Formate + ATP <=> ADP + Orthophosphate + 10-Formyltetrahydrofolate (R00943, EC 6.3.4.3). Catalysed by formate--tetrahydrofolate ligase: CGC58_03975.
- 10-Formyltetrahydrofolate <=> 5,10-Methenyltetrahydrofolate. 5,10-Methenyltetrahydrofolate + H2O <=> 10-Formyltetrahydrofolate + H+ (R01655, EC 3.5.4.9). Catalysed by methylenetetrahydrofolate dehydrogenase (NADP+) / methenyltetrahydrofolate cyclohydrolase: CGC58_00225.
- 5,10-Methenyltetrahydrofolate <=> 5,10-Methylenetetrahydrofolate. 5,10-Methylenetetrahydrofolate + NADP+ <=> 5,10-Methenyltetrahydrofolate + NADPH (R01220, EC 1.5.1.5). Catalysed by methylenetetrahydrofolate dehydrogenase (NADP+) / methenyltetrahydrofolate cyclohydrolase: CGC58_00225.
- 5,10-Methylenetetrahydrofolate <=> 5-Methyltetrahydrofolate. 5-Methyltetrahydrofolate + NAD+ <=> 5,10-Methylenetetrahydrofolate + NADH + H+ (R07168, EC 1.5.1.54). Catalysed by methylenetetrahydrofolate reductase (NADH): metF (CGC58_08420).
- (2R)-3-Sulfolactate <=> 3-Sulfopyruvate. (2R)-3-Sulfolactate + NAD+ <=> 3-Sulfopyruvate + NADH + H+ (R07136, EC 1.1.1.37). Catalysed by malate dehydrogenase: mdh.
- L-Aspartate <=> 4-Phospho-L-aspartate. ATP + L-Aspartate <=> ADP + 4-Phospho-L-aspartate (R00480, EC 2.7.2.4). Catalysed by aspartate kinase: CGC58_04755; bifunctional aspartokinase / homoserine dehydrogenase 1: CGC58_03515.
- 4-Phospho-L-aspartate <=> L-Aspartate 4-semialdehyde. L-Aspartate 4-semialdehyde + Orthophosphate + NADP+ <=> 4-Phospho-L-aspartate + NADPH + H+ (R02291, EC 1.2.1.11). Catalysed by aspartate-semialdehyde dehydrogenase: CGC58_01160.
- D-Fructose 6-phosphate <=> D-Fructose 1,6-bisphosphate. ATP + D-Fructose 6-phosphate <=> ADP + D-Fructose 1,6-bisphosphate (R00756, EC 2.7.1.11). Catalysed by 6-phosphofructokinase 1: pfkA (CGC58_11075).
- Oxaloacetate <=> Phosphoenolpyruvate. ATP + Oxaloacetate <=> ADP + Phosphoenolpyruvate + CO2 (R00341, EC 4.1.1.49). Catalysed by phosphoenolpyruvate carboxykinase (ATP): pckA (CGC58_02250).
- (S)-Malate <=> Pyruvate + CO2. (S)-Malate + NADP+ <=> Pyruvate + CO2 + NADPH + H+ (R00216, EC 1.1.1.40). Catalysed by malate dehydrogenase (oxaloacetate-decarboxylating)(NADP+): CGC58_06195.
- Sulfate <=> Adenylyl sulfate. ATP + Sulfate <=> Diphosphate + Adenylyl sulfate (R00529, EC 2.7.7.4). Catalysed by sulfate adenylyltransferase subunit 1: CGC58_03385; sulfate adenylyltransferase subunit 2: CGC58_03390.
- 3'-Phosphoadenylyl sulfate <=> Sulfite. Thioredoxin + 3'-Phosphoadenylyl sulfate <=> Thioredoxin disulfide + Sulfite + Adenosine 3',5'-bisphosphate (R02021, EC 1.8.4.8). Catalysed by phosphoadenosine phosphosulfate reductase: CGC58_03400.
- Sulfite <=> Hydrogen sulfide. Hydrogen sulfide + 3 NADP+ + 3 H2O <=> Sulfite + 3 NADPH + 3 H+ (R00858, EC 1.8.1.2). Catalysed by sulfite reductase (NADPH) flavoprotein alpha-component: CGC58_07385.
- Nitrite <=> Ammonia. Ammonia + 2 H2O + 6 Ferricytochrome c <=> Nitrite + 6 Ferrocytochrome c + 6 H+ (R05712, EC 1.7.2.2). Catalysed by nitrite reductase (cytochrome c-552): CGC58_12065; cytochrome c nitrite reductase small subunit: nrfH (CGC58_12060).
- Thiosulfate <=> Tetrathionate. 2 Thiosulfate + Decylubiquinone <=> Tetrathionate + Decylubiquinol (R07177, EC 1.8.5.2). Catalysed by thiosulfate dehydrogenase (quinone): CGC58_08570.
- (Z)-But-2-ene-1,2,3-tricarboxylate <=> (2S,3R)-3-Hydroxybutane-1,2,3-tricarboxylate. (2S,3R)-3-Hydroxybutane-1,2,3-tricarboxylate <=> (Z)-But-2-ene-1,2,3-tricarboxylate + H2O (R04425, EC 4.2.1.99). Catalysed by aconitate hydratase A / 2-methylisocitrate dehydratase: CGC58_06780.
- Nitrous oxide <=> Nitrogen. Nitrogen + 2 Ferricytochrome c + H2O <=> Nitrous oxide + 2 Ferrocytochrome c + 2 H+ (R02804, EC 1.7.2.4). Catalysed by nitrous-oxide reductase: CGC58_10535.
- Fumarate + Acetoacetate <=> 4-Fumarylacetoacetate. Acetoacetate + Fumarate <=> 4-Fumarylacetoacetate + H2O (R01364, EC 3.7.1.2). Catalysed by fumarylacetoacetase: fahA (CGC58_01485).
- Pyruvate <=> Phosphoenolpyruvate. ATP + Pyruvate <=> ADP + Phosphoenolpyruvate (R00200, EC 2.7.1.40). Catalysed by pyruvate kinase: pyk (CGC58_06970).
- Pyruvate <=> Acetyl-CoA. Pyruvate + CoA + NAD+ <=> Acetyl-CoA + CO2 + NADH + H+ (R00209, EC 1.2.1.104). Catalysed by pyruvate dehydrogenase E1 component subunit alpha: pdhA (CGC58_11350); pyruvate dehydrogenase E1 component subunit beta: CGC58_10300; dihydrolipoyl dehydrogenase: lpdA (CGC58_00470), lpdA (CGC58_01100); pyruvate dehydrogenase E2 component (dihydrolipoyllysine-residue acetyltransferase): CGC58_11355.
- Succinate semialdehyde <=> Succinate. Succinate semialdehyde + NAD+ + H2O <=> Succinate + NADH + H+ (R00713, EC 1.2.1.16). Catalysed by succinate-semialdehyde dehydrogenase / glutarate-semialdehyde dehydrogenase: CGC58_08645.
- Succinate semialdehyde <=> Succinate. Succinate semialdehyde + NADP+ + H2O <=> Succinate + NADPH + H+ (R00714, EC 1.2.1.16, 1.2.1.79). Catalysed by succinate-semialdehyde dehydrogenase / glutarate-semialdehyde dehydrogenase: CGC58_08645.
- L-Glutamate <=> 2-Oxoglutarate. L-Glutamate + NAD+ + H2O <=> 2-Oxoglutarate + Ammonia + NADH + H+ (R00243, EC 1.4.1.3). Catalysed by glutamate dehydrogenase (NAD(P)+): CGC58_00210.
- 2-Oxoglutarate <=> Succinyl-CoA. 2-Oxoglutarate + CoA + NAD+ <=> Succinyl-CoA + CO2 + NADH + H+ (R08549, EC 1.2.1.105). Catalysed by 2-oxoglutarate dehydrogenase E1 component: CGC58_09205; dihydrolipoyl dehydrogenase: lpdA; 2-oxoglutarate dehydrogenase E2 component (dihydrolipoamide succinyltransferase): CGC58_09185, CGC58_09565.
- L-Glutamate <=> L-Glutamyl-tRNA(Glu). tRNA(Glu) + L-Glutamate + ATP <=> L-Glutamyl-tRNA(Glu) + Diphosphate + AMP (R05578, EC 6.1.1.17). Catalysed by glutamyl-tRNA synthetase: CGC58_11945.
- L-Glutamyl-tRNA(Glu) <=> (S)-4-Amino-5-oxopentanoate. L-Glutamyl-tRNA(Glu) + NADPH + H+ <=> (S)-4-Amino-5-oxopentanoate + tRNA(Glu) + NADP+ (R04109, EC 1.2.1.70). Catalysed by glutamyl-tRNA reductase: hemA (CGC58_02530).
- (S)-4-Amino-5-oxopentanoate <=> 5-Aminolevulinate. 5-Aminolevulinate <=> (S)-4-Amino-5-oxopentanoate (R02272, EC 5.4.3.8). Catalysed by glutamate-1-semialdehyde 2,1-aminomutase: hemL (CGC58_07330).
- 5-Aminolevulinate <=> Porphobilinogen. 2 5-Aminolevulinate <=> Porphobilinogen + 2 H2O (R00036, EC 4.2.1.24). Catalysed by porphobilinogen synthase: CGC58_08040.
- Porphobilinogen <=> Hydroxymethylbilane. 4 Porphobilinogen + H2O <=> Hydroxymethylbilane + 4 Ammonia (R00084, EC 2.5.1.61). Catalysed by hydroxymethylbilane synthase: CGC58_02525.
- Hydroxymethylbilane <=> Uroporphyrinogen III. Hydroxymethylbilane <=> Uroporphyrinogen III + H2O (R03165, EC 4.2.1.75). Catalysed by uroporphyrinogen-III synthase: CGC58_03380, CGC58_03920.
- 3-Phospho-D-glycerate <=> 3-Phosphonooxypyruvate. 3-Phospho-D-glycerate + NAD+ <=> 3-Phosphonooxypyruvate + NADH + H+ (R01513, EC 1.1.1.95). Catalysed by D-3-phosphoglycerate dehydrogenase / 2-oxoglutarate reductase: CGC58_05935, CGC58_10885.
- Glycerone phosphate <=> Methylglyoxal. Glycerone phosphate <=> Methylglyoxal + Orthophosphate (R01016, EC 4.2.3.3). Catalysed by methylglyoxal synthase: CGC58_02875.
- D-Ribose 5-phosphate <=> 5-Phospho-alpha-D-ribose 1-diphosphate. ATP + D-Ribose 5-phosphate <=> AMP + 5-Phospho-alpha-D-ribose 1-diphosphate (R01049, EC 2.7.6.1). Catalysed by ribose-phosphate pyrophosphokinase: CGC58_03740.
- L-Serine <=> O-Acetyl-L-serine. L-Serine + Acetyl-CoA <=> O-Acetyl-L-serine + CoA (R00586, EC 2.3.1.30). Catalysed by serine O-acetyltransferase: CGC58_04825, CGC58_04830.
- L-Serine <=> 5,10-Methylenetetrahydromethanopterin. L-Serine + 5,6,7,8-Tetrahydromethanopterin <=> 5,10-Methylenetetrahydromethanopterin + Glycine + H2O (R09099, EC 2.1.2.1). Catalysed by glycine hydroxymethyltransferase: glyA.
- 2-Phospho-D-glycerate <=> 3-Phospho-D-glycerate (R01518, EC 5.4.2.11). Catalysed by 2,3-bisphosphoglycerate-dependent phosphoglycerate mutase: gpmA (CGC58_11185).
- alpha-D-Glucose 6-phosphate <=> beta-D-Fructose 6-phosphate (R02740, EC 5.3.1.9). Catalysed by glucose-6-phosphate isomerase: CGC58_07900.
- L-Aspartate 4-semialdehyde <=> (2S,4S)-4-Hydroxy-2,3,4,5-tetrahydrodipicolinate. L-Aspartate 4-semialdehyde + Pyruvate <=> (2S,4S)-4-Hydroxy-2,3,4,5-tetrahydrodipicolinate + H2O (R10147, EC 4.3.3.7). Catalysed by 4-hydroxy-tetrahydrodipicolinate synthase: CGC58_10245.
- 3-Hydroxypimeloyl-CoA <=> 3-Oxopimeloyl-CoA. 3-Hydroxypimeloyl-CoA + NAD+ <=> 3-Oxopimeloyl-CoA + NADH + H+ (R05305, EC 1.1.1.35). Catalysed by 3-hydroxyacyl-CoA dehydrogenase: CGC58_10225.
- 3-Oxopimeloyl-CoA <=> Glutaryl-CoA. 3-Oxopimeloyl-CoA + CoA <=> Glutaryl-CoA + Acetyl-CoA (R05586, EC 2.3.1.16). Catalysed by acetyl-CoA acyltransferase: CGC58_00850.
- Ammonia <=> L-Glutamine. ATP + L-Glutamate + Ammonia <=> ADP + Orthophosphate + L-Glutamine (R00253, EC 6.3.1.2). Catalysed by glutamine synthetase: CGC58_04140.
- 3'-Phosphoadenylyl sulfate <=> Adenylyl sulfate. 3'-Phosphoadenylyl sulfate + H2O <=> Adenylyl sulfate + Orthophosphate (R00508, EC 3.1.3.7). Catalysed by bifunctional oligoribonuclease and PAP phosphatase NrnA: CGC58_10835.
- Thiosulfate <=> Sulfite. Thiosulfate + Cyanide ion <=> Sulfite + Thiocyanate (R01931, EC 2.8.1.1). Catalysed by thiosulfate sulfurtransferase: CGC58_00935, CGC58_03325.
- UDP-glucose <=> UDP-glucuronate. UDP-glucose + H2O + 2 NAD+ <=> UDP-glucuronate + 2 NADH + 2 H+ (R00286, EC 1.1.1.22). Catalysed by UDPglucose 6-dehydrogenase: CGC58_04545.
- D-Fructose 1-phosphate <=> Glycerone phosphate. D-Fructose 1-phosphate <=> Glycerone phosphate + D-Glyceraldehyde (R02568, EC 4.1.2.13). Catalysed by fructose-bisphosphate aldolase, class II: CGC58_00425.
- alpha-D-Glucose <=> beta-D-Glucose (R01602, EC 5.1.3.3). Catalysed by aldose 1-epimerase: CGC58_01575.
- D-Glucose 1-phosphate <=> alpha-D-Glucose 6-phosphate (R00959, EC 5.4.2.2). Catalysed by phosphoglucomutase: CGC58_09755.
- Pyridoxamine <=> Pyridoxal. Pyridoxamine + H2O + Oxygen <=> Pyridoxal + Ammonia + Hydrogen peroxide (R01710, EC 1.4.3.5). Catalysed by pyridoxamine 5'-phosphate oxidase: pdxH (CGC58_03785).
- Pyridoxine <=> Pyridoxal. Pyridoxine + Oxygen <=> Pyridoxal + Hydrogen peroxide (R01711, EC 1.4.3.5). Catalysed by pyridoxamine 5'-phosphate oxidase: pdxH.
- L-Homoserine <=> L-Aspartate 4-semialdehyde. L-Homoserine + NAD+ <=> L-Aspartate 4-semialdehyde + NADH + H+ (R01773, EC 1.1.1.3). Catalysed by bifunctional aspartokinase / homoserine dehydrogenase 1: CGC58_03515.
- L-Homoserine <=> L-Aspartate 4-semialdehyde. L-Homoserine + NADP+ <=> L-Aspartate 4-semialdehyde + NADPH + H+ (R01775, EC 1.1.1.3). Catalysed by bifunctional aspartokinase / homoserine dehydrogenase 1: CGC58_03515.
- L-Homoserine <=> O-Succinyl-L-homoserine. Succinyl-CoA + L-Homoserine <=> CoA + O-Succinyl-L-homoserine (R01777, EC 2.3.1.46). Catalysed by homoserine O-acetyltransferase/O-succinyltransferase: CGC58_03530.
- L-Rhamnulose 1-phosphate <=> (S)-Lactaldehyde + Glycerone phosphate. L-Rhamnulose 1-phosphate <=> Glycerone phosphate + (S)-Lactaldehyde (R02263, EC 4.1.2.19). Catalysed by rhamnulose-1-phosphate aldolase: CGC58_04300.
- LL-2,6-Diaminoheptanedioate <=> meso-2,6-Diaminoheptanedioate (R02735, EC 5.1.1.7). Catalysed by diaminopimelate epimerase: CGC58_10205.
- meso-2,6-Diaminoheptanedioate <=> L-Lysine. meso-2,6-Diaminoheptanedioate <=> L-Lysine + CO2 (R00451, EC 4.1.1.20). Catalysed by diaminopimelate decarboxylase: lysA (CGC58_11040).
- L-Fucose <=> L-Fuculose (R03163, EC 5.3.1.25, 5.3.1.3). Catalysed by L-fucose/D-arabinose isomerase: CGC58_04290.
- L-Fuculose <=> L-Fuculose 1-phosphate. ATP + L-Fuculose <=> ADP + L-Fuculose 1-phosphate (R03241, EC 2.7.1.51). Catalysed by L-fuculokinase: CGC58_04295.
- D-Allose 6-phosphate <=> D-Allulose 6-phosphate (R09030, EC 5.3.1.6). Catalysed by ribose 5-phosphate isomerase B: rpiB.
- 3-Hydroxy-3-(4-methylpent-3-en-1-yl)glutaryl-CoA <=> 7-Methyl-3-oxo-6-octenoyl-CoA. 3-Hydroxy-3-(4-methylpent-3-en-1-yl)glutaryl-CoA <=> 7-Methyl-3-oxo-6-octenoyl-CoA + Acetate (R08090, EC 4.1.3.4). Catalysed by hydroxymethylglutaryl-CoA lyase: CGC58_01795.
- 7-Methyl-3-oxo-6-octenoyl-CoA <=> 5-Methylhex-4-enoyl-CoA + Acetyl-CoA. 7-Methyl-3-oxo-6-octenoyl-CoA + CoA <=> 5-Methylhex-4-enoyl-CoA + Acetyl-CoA (R08091, EC 2.3.1.16). Catalysed by acetyl-CoA acyltransferase: CGC58_00850.
- 5-Methyl-3-oxo-4-hexenoyl-CoA <=> 3-Methylcrotonyl-CoA. 5-Methyl-3-oxo-4-hexenoyl-CoA + CoA <=> 3-Methylcrotonyl-CoA + Acetyl-CoA (R08095, EC 2.3.1.16). Catalysed by acetyl-CoA acyltransferase: CGC58_00850.
- O-Phospho-L-serine <=> 3-Phosphonooxypyruvate. O-Phospho-L-serine + 2-Oxoglutarate <=> 3-Phosphonooxypyruvate + L-Glutamate (R04173, EC 2.6.1.52). Catalysed by phosphoserine aminotransferase: CGC58_03260.
- 2,3,4,5-Tetrahydrodipicolinate <=> (2S,4S)-4-Hydroxy-2,3,4,5-tetrahydrodipicolinate. 2,3,4,5-Tetrahydrodipicolinate + NAD+ + H2O <=> (2S,4S)-4-Hydroxy-2,3,4,5-tetrahydrodipicolinate + NADH + H+ (R04198, EC 1.17.1.8). Catalysed by 4-hydroxy-tetrahydrodipicolinate reductase: dapB (CGC58_11105).
- 2,3,4,5-Tetrahydrodipicolinate <=> (2S,4S)-4-Hydroxy-2,3,4,5-tetrahydrodipicolinate. 2,3,4,5-Tetrahydrodipicolinate + NADP+ + H2O <=> (2S,4S)-4-Hydroxy-2,3,4,5-tetrahydrodipicolinate + NADPH + H+ (R04199, EC 1.17.1.8). Catalysed by 4-hydroxy-tetrahydrodipicolinate reductase: dapB.
- 2,3,4,5-Tetrahydrodipicolinate <=> N-Succinyl-2-L-amino-6-oxoheptanedioate. Succinyl-CoA + 2,3,4,5-Tetrahydrodipicolinate + H2O <=> CoA + N-Succinyl-2-L-amino-6-oxoheptanedioate (R04365, EC 2.3.1.117). Catalysed by 2,3,4,5-tetrahydropyridine-2,6-dicarboxylate N-succinyltransferase: CGC58_04330.
- N-Succinyl-LL-2,6-diaminoheptanedioate <=> N-Succinyl-2-L-amino-6-oxoheptanedioate. N-Succinyl-LL-2,6-diaminoheptanedioate + 2-Oxoglutarate <=> N-Succinyl-2-L-amino-6-oxoheptanedioate + L-Glutamate (R04475, EC 2.6.1.17). Catalysed by acetylornithine/N-succinyldiaminopimelate aminotransferase: CGC58_02540.
- Benzoylacetyl-CoA <=> Benzoyl-CoA. Benzoylacetyl-CoA + CoA <=> Benzoyl-CoA + Acetyl-CoA (R05506, EC 2.3.1.16). Catalysed by acetyl-CoA acyltransferase: CGC58_00850.
- 3,24-Dioxocholest-4-en-26-oyl-CoA <=> 3-Oxochol-4-en-24-oyl-CoA. 3,24-Dioxocholest-4-en-26-oyl-CoA + CoA <=> 3-Oxochol-4-en-24-oyl-CoA + Propanoyl-CoA (R13467, EC 2.3.1.16). Catalysed by acetyl-CoA acyltransferase: CGC58_00850.
- 3,22-Dioxochol-4-en-24-oyl-CoA <=> 3-Oxopregnene-20-carboxyl-CoA. 3,22-Dioxochol-4-en-24-oyl-CoA + CoA <=> 3-Oxopregnene-20-carboxyl-CoA + Acetyl-CoA (R13471, EC 2.3.1.16). Catalysed by acetyl-CoA acyltransferase: CGC58_00850.
- 3-[(3aS,4S,5R,7aS)-5-Hydroxy-7a-methyl-1-oxooctahydro-1H-inden-4-yl]-3-oxopropanoyl-CoA <=> (3aS,4S,5R,7aS)-5-Hydroxy-7a-methyl-1-oxooctahydro-1H-indene-4-carboxyl-CoA + Acetyl-CoA. 3-[(3aS,4S,5R,7aS)-5-Hydroxy-7a-methyl-1-oxooctahydro-1H-inden-4-yl]-3-oxopropanoyl-CoA + CoA <=> (3aS,4S,5R,7aS)-5-Hydroxy-7a-methyl-1-oxooctahydro-1H-indene-4-carboxyl-CoA + Acetyl-CoA (R13479, EC 2.3.1.16). Catalysed by acetyl-CoA acyltransferase: CGC58_00850.
- 9-Carboxy-6-methyl-3,7-dioxononanoyl-CoA <=> 7-Carboxy-4-methyl-5-oxoheptanoyl-CoA. 9-Carboxy-6-methyl-3,7-dioxononanoyl-CoA + CoA <=> 7-Carboxy-4-methyl-5-oxoheptanoyl-CoA + Acetyl-CoA (R13483, EC 2.3.1.16). Catalysed by acetyl-CoA acyltransferase: CGC58_00850.

Modules complete in this genome:
- Pentose phosphate pathway, non-oxidative phase, fructose-6P => ribose-5P (M00007)
- Phosphate acetyltransferase-acetate kinase pathway, acetyl-CoA => acetate (M00579)
- CAM (Crassulacean acid metabolism), dark (M00168)
